Glutamate metabolism in Acinetobacter baumannii AB 909 02 7
Subsystem of AGORA2 Acinetobacter baumannii AB 909 02 7, a genome-scale metabolic model of Acinetobacter baumannii AB 909 02 7, version 2.01. It holds 11 reactions and 13 genes.

reaction | equation | compartment | EC | gene rule | PMID
glutamate racemase | D-Glutamate <=> L-glutamate | cytosol | 5.1.1.3 | 1221270.3.1425.peg or 1221270.3.364.peg | -
L-Alanine Transaminase | 2-Oxoglutarate + L-alanine <=> L-glutamate + Pyruvate | cytosol | 2.6.1.2 | 1221270.3.712.peg | -
Glutamine Synthetase | ATP + L-glutamate + Ammonium => ADP + L-glutamine + H+ + phosphate | cytosol | 6.3.1.2 | 1221270.3.1253_18.peg | -
glutaminase | L-glutamine + H2O => L-glutamate + Ammonium | cytosol | 1.4.1.13, 1.4.7.1, 3.5.1.2, 3.5.1.38, 4.3.3.6, 6.3.4.2, 6.3.5.2, 6.3.5.4, 6.3.5.5 | 1221270.3.2760.peg | -
glutamate dehydrogenase (NAD) | L-glutamate + H2O + NAD+ => 2-Oxoglutarate + H+ + NADH + Ammonium | cytosol | 1.4.1.4 | 1221270.3.2038.peg | -
4-aminobutyrate transaminase | 4-Aminobutanoate + 2-Oxoglutarate => L-glutamate + Succinic semialdehyde | cytosol | 2.6.1.19 | B766_RS0108790 | -
glutamate dehydrogenase (NADP) | L-glutamate + H2O + NADP+ <=> 2-Oxoglutarate + H+ + NADPH + Ammonium | cytosol | 1.4.1.4 | 1221270.3.2038.peg or 1221270.3.2828_8.peg | -
L-Glutamate:NADP+ oxidoreductase (transaminating) | 2 L-glutamate + NADP+ <=> 2-Oxoglutarate + L-glutamine + H+ + NADPH | cytosol | 1.4.1.13 | B766_RS0108330 and B766_RS0108325 | -
glutamate synthase (NADH2) | 2-Oxoglutarate + L-glutamine + H+ + NADH => 2 L-glutamate + NAD+ | cytosol | 1.4.1.13 | 1221270.3.1605_2.peg or 1221270.3.1606_1.peg | -
1-pyrroline-5-carboxylate dehydrogenase | 1-Pyrroline-5-carboxylate + 2 H2O + NAD+ => L-glutamate + H+ + NADH | cytosol | 1.5.1.12 | B766_RS0117830 | -
1-pyrroline-5-carboxylate dehydrogenase | L-Glutamate 5-semialdehyde + H2O + NAD+ => L-glutamate + 2 H+ + NADH | cytosol | 1.5.1.12 | B766_RS0117830 | -

Genes: B766_RS0108790, 1221270.3.712.peg, 1221270.3.1253_18.peg, 1221270.3.2038.peg, 1221270.3.2828_8.peg, 1221270.3.2760.peg, B766_RS0108330, B766_RS0108325, 1221270.3.1425.peg, 1221270.3.364.peg, 1221270.3.1605_2.peg, 1221270.3.1606_1.peg, B766_RS0117830